Path2Models BMID000000140705: Histidine metabolism
Organism: Meiothermus ruber (strain ATCC 35948 / DSM 1279 / VKM B-1258 / 21)
18 reactions and 31 genes.
The model assigns no subsystems; reactions are grouped by the KEGG pathway of their KEGG reaction, so a group may be only a fragment of its pathway. Arrows are two-way because the pipeline did not curate directions.

- H(+) + H2O + 4-Imidazolone-5-propanoate <-> H(+) + N-formimidoyl-L-glutamate(1-) in the intracellular. 4-imidazolone-5-propanoate amidohydrolase (EC 3.5.2.7), encoded by Mrub_2334 or MetaCyc_GI6U_2378_MONOMER. KEGG R02288.
- H2O + N-formimidoyl-L-glutamate(1-) <-> formamide + L-glutamate in the intracellular. N-Formimino-L-glutamate formiminohydrolase (EC 3.5.3.8), encoded by MetaCyc_GI6U_1121_MONOMER. KEGG R02285.
- 3-(imidazol-4-yl)-2-oxopropyl phosphate(2-) + L-glutamate <-> L-histidinol phosphate(1-) + 2-oxoglutarate in the intracellular. 5-Amino-2-oxopentanoate:2-oxoglutarate aminotransferase (EC 2.6.1.9), encoded by Mrub_0964 or Mrub_1167 or MetaCyc_GI6U_1192_MONOMER. KEGG R03243.
- H(+) + H2O + 4-oxoglutaramate <-> H(+) + NH4(+) + 2-oxoglutarate in the intracellular. R00270, no gene assigned. KEGG R00270.
- NH4(+) + trans-urocanate <-> L-histidine zwitterion in the intracellular. L-histidine ammonia-lyase (urocanate-forming) (EC 4.3.1.3), encoded by Mrub_2331 or MetaCyc_GI6U_2375_MONOMER. KEGG R01168.
- H(+) + L-histidine zwitterion <-> CO(2) + histaminium in the intracellular. L-histidine carboxy-lyase (histamine-forming) (EC 4.1.1.22, 4.1.1.28), encoded by Mrub_1738. KEGG R01167.
- H2O + L-histidinal + NAD(+) <-> 2 H(+) + NADH(2-) + L-histidine zwitterion in the intracellular. L-histidinal:NAD+ oxidoreductase (EC 1.1.1.23), encoded by Mrub_0766 or MetaCyc_GI6U_782_MONOMER or MetaCyc_GI6U_2590_MONOMER. KEGG R01163.
- 2 H(+) + NADH(2-) + imidazole-4-acetate <-> imidazole-4-acetaldehyde + H2O + NAD(+) in the intracellular. Imidazole acetaldehyde:NAD+ oxidoreductase (EC 1.2.1.3), encoded by Mrub_1373 or Mrub_2233 or MetaCyc_GI6U_2277_MONOMER. KEGG R04065.
- H(+) + NADH(2-) + L-histidinal <-> L-histidinol(1+) + NAD(+) in the intracellular. L-Histidinol:NAD+ oxidoreductase (EC 1.1.1.23), encoded by Mrub_0766 or MetaCyc_GI6U_782_MONOMER or MetaCyc_GI6U_2590_MONOMER. KEGG R03012.
- L-histidinol(1+) + phosphate <-> L-histidinol phosphate(1-) + H2O in the intracellular. L-Histidinol-phosphate phosphohydrolase (EC 3.1.3.15), encoded by Mrub_2340 or MetaCyc_GI6U_2384_MONOMER. KEGG R03013.
- H(+) + D-erythro-1-(imidazol-4-yl)glycerol 3-phosphate(2-) + 5-amino-1-(5-phospho-D-ribosyl)imidazole-4-carboxamide(2-) + L-glutamate <-> 5-[(5-phospho-1-deoxy-D-ribulos-1-ylimino)methylamino]-1-(5-phospho-D-ribosyl)imidazole-4-carboxamide + L-glutamine zwitterion in the intracellular. R04558 (EC 2.4.2.-, 4.1.3.-), encoded by Mrub_1637 or Mrub_1169 or MetaCyc_GI6U_1677_MONOMER. KEGG R04558.
- 1-(5-phospho-D-ribosyl)-5-[(5-phospho-D-ribosylamino)methylideneamino]imidazole-4-carboxamide(4-) <-> 5-[(5-phospho-1-deoxy-D-ribulos-1-ylimino)methylamino]-1-(5-phospho-D-ribosyl)imidazole-4-carboxamide in the intracellular. N-(5'-Phospho-D-ribosylformimino)-5-amino-1- (5''-phospho-D-ribosyl)-4-imidazolecarboxamide ketol-isomerase (EC 5.3.1.16), encoded by Mrub_0851 or MetaCyc_GI6U_869_MONOMER. KEGG R04640.
- H(+) + 4-Imidazolone-5-propanoate <-> H(+) + H2O + trans-urocanate in the intracellular. 4,5-Dihydro-4-oxo-5-imidazolepropanoate hydro-lyase (EC 4.2.1.49), encoded by Mrub_2333 or MetaCyc_GI6U_2377_MONOMER. KEGG R02914.
- ATP + 5-phosphoribosyl diphosphate <-> diphosphate(3-) + 1-(5-phospho-D-ribosyl)-ATP in the intracellular. 1-(5-phospho-D-ribosyl)-ATP:diphosphate phospho-alpha-D-ribosyl-transferase (EC 2.4.2.17), encoded by Mrub_0194 or Mrub_2834 or MetaCyc_GI6U_195_MONOMER. KEGG R01071.
- H(+) + diphosphate(3-) + 1-(5-phosphoribosyl)-5'-AMP <-> 1-(5-phospho-D-ribosyl)-ATP + H2O in the intracellular. Phosphoribosyl-ATP pyrophosphohydrolase (EC 3.6.1.31), encoded by Mrub_1638 or MetaCyc_GI6U_1678_MONOMER. KEGG R04035.
- 3-(imidazol-4-yl)-2-oxopropyl phosphate(2-) + H2O <-> D-erythro-1-(imidazol-4-yl)glycerol 3-phosphate(2-) in the intracellular. D-erythro-1-(Imidazol-4-yl)glycerol 3-phosphate hydro-lyase (EC 4.2.1.19), encoded by Mrub_1168 or MetaCyc_GI6U_1193_MONOMER. KEGG R03457.
- 1-(5-phospho-D-ribosyl)-5-[(5-phospho-D-ribosylamino)methylideneamino]imidazole-4-carboxamide(4-) <-> 1-(5-phosphoribosyl)-5'-AMP + H2O in the intracellular. 1-(5-phospho-D-ribosyl)-AMP 1,6-hydrolase (EC 3.5.4.19), encoded by Mrub_1638 or MetaCyc_GI6U_1678_MONOMER. KEGG R04037.
- H(+) + H2O + 4-Imidazolone-5-propanoate <-> H(+) + formyl-isoglutamine in the intracellular. R04282, no gene assigned. KEGG R04282.